A KEGG organism pathway
Organism: Spiroplasma mirum GNAT3597 (Prokaryotes > Bacteria > Mycoplasmatota > Spiroplasma)
The steps and any description are KEGG's general ones. This genome's genes are matched to them by orthology.

Reactions
* Pyruvate => (S)-2-Acetolactate. (S)-2-Acetolactate + CO2 <=> 2 Pyruvate (R00226, EC 2.2.1.6). Catalysed by acetolactate synthase I/II/III large subunit: SATRI_v1c12400.
* 2-Oxobutanoate => (S)-2-Aceto-2-hydroxybutanoate. Pyruvate + 2-Oxobutanoate <=> (S)-2-Aceto-2-hydroxybutanoate + CO2 (R08648, EC 2.2.1.6). Catalysed by acetolactate synthase I/II/III large subunit: SATRI_v1c12400.
* 2-Oxoglutarate => Succinyl-CoA. 2-Oxoglutarate + CoA + NAD+ <=> Succinyl-CoA + CO2 + NADH + H+ (R08549, EC 1.2.1.105). Catalysed by dihydrolipoyl dehydrogenase: pdhD (SATRI_v1c03700).
* 2-Oxoadipate => Glutaryl-CoA. 2-Oxoadipate + CoA + NAD+ <=> Glutaryl-CoA + CO2 + NADH + H+ (R01933, EC 1.2.1.-). Catalysed by dihydrolipoyl dehydrogenase: pdhD.
* Pyruvate => Acetyl-CoA. Pyruvate + CoA + NAD+ <=> Acetyl-CoA + CO2 + NADH + H+ (R00209, EC 1.2.1.104). Catalysed by pyruvate dehydrogenase E1 component subunit alpha: pdhA (SATRI_v1c03670); pyruvate dehydrogenase E1 component subunit beta: pdhB (SATRI_v1c03680); dihydrolipoyl dehydrogenase: pdhD; pyruvate dehydrogenase E2 component (dihydrolipoyllysine-residue acetyltransferase): pdhC (SATRI_v1c03690).
* (S)-2-Acetolactate => (R)-Acetoin. (S)-2-Acetolactate <=> (R)-Acetoin + CO2 (R02948, EC 4.1.1.5). Catalysed by acetolactate decarboxylase: alsD (SATRI_v1c12390).
* 3-Methyl-2-oxobutanoic acid => 2-Methylpropanoyl-CoA. 3-Methyl-2-oxobutanoic acid + CoA + NAD+ <=> 2-Methylpropanoyl-CoA + CO2 + NADH + H+ (R01210, EC 1.2.1.25). Catalysed by dihydrolipoyl dehydrogenase: pdhD.
* (S)-3-Methyl-2-oxopentanoic acid => (S)-2-Methylbutanoyl-CoA. (S)-3-Methyl-2-oxopentanoic acid + CoA + NAD+ <=> (S)-2-Methylbutanoyl-CoA + CO2 + NADH + H+ (R03171, EC 1.2.1.25). Catalysed by dihydrolipoyl dehydrogenase: pdhD.
* 4-Methyl-2-oxopentanoate => 3-Methylbutanoyl-CoA. 4-Methyl-2-oxopentanoate + CoA + NAD+ <=> 3-Methylbutanoyl-CoA + CO2 + NADH + H+ (R01651, EC 1.2.1.25). Catalysed by dihydrolipoyl dehydrogenase: pdhD.

Name of this pathway: 2-Oxocarboxylic acid metabolism - Spiroplasma mirum GNAT3597
KEGG pathway satr01210
Class: Pathway map

2-Oxocarboxylic acids, also called 2-oxo acids and alpha-keto acids, are the most elementary set of metabolites that includes pyruvate (2-oxopropanoate), 2-oxobutanoate, oxaloacetate (2-oxosuccinate) and 2-oxoglutarate. This diagram illustrates the architecture of chain extension and modification reaction modules for 2-oxocarboxylic acids. The chain extension module RM001 is a tricarboxylic pathway where acetyl-CoA derived carbon is used to extend the chain length by one. The chain modification modules RM002 (including RM032) and RM033, together with a reductive amination step (RC00006 or RC00036), generate basic and branched-chain amino acids, respectively. The modification module RM030 is used in the biosynthesis of glucosinolates, a class of plant secondary metabolites, for conversion to oxime followed by addition of thio-glucose moiety. Furthermore, the chain extension from 2-oxoadipate to 2-oxosuberate is followed by coenzyme B biosynthesis in methonogenic archaea.

Modules complete in this genome
* Pyruvate oxidation, pyruvate => acetyl-CoA (M00307)
